One subsystem of Lactobacillus reuteri strain 107e (Tjmoutinho/Lactobacillus), a genome-scale metabolic model of Limosilactobacillus reuteri: 11 reactions and 9 genes.
The model file names no subsystems; reactions are grouped by the subsystem or pathway that their identifiers have in BiGG, VMH, KEGG or MetaCyc, so a group may be only a fragment of its pathway.

1. 5-methyltetrahydrofolate:NADP+ oxidoreductase, EC 1.5.1.20
   NADP + 5-Methyltetrahydrofolate <-> NADPH + H+ + 5-10-Methylenetetrahydrofolate  (cytosol)
   Genes: 1598_._336_._peg_._1274

2. 5,10-methylenetetrahydrofolate:NADP+ oxidoreductase, EC 1.5.1.5
   NADP + 5-10-Methylenetetrahydrofolate <-> NADPH + 5-10-Methenyltetrahydrofolate  (cytosol)
   Genes: (1598_._336_._peg_._1275 or 1598_._336_._peg_._1276 or 1598_._336_._peg_._2267) and (1598_._336_._peg_._1275 or 1598_._336_._peg_._1276 or 1598_._336_._peg_._2267)

3. 5,10-Methenyltetrahydrofolate 5-hydrolase(decyclizing), EC 3.5.4.9
   H2O + 5-10-Methenyltetrahydrofolate <-> H+ + 10-Formyltetrahydrofolate  (cytosol)
   Genes: 1598_._336_._peg_._595 or ((1598_._336_._peg_._1275 or 1598_._336_._peg_._1276 or 1598_._336_._peg_._2267) and (1598_._336_._peg_._1275 or 1598_._336_._peg_._1276 or 1598_._336_._peg_._2267))

4. Formate:tetrahydrofolate ligase (ADP-forming), EC 6.3.4.3
   ATP + Formate + Tetrahydrofolate <-> ADP + Phosphate + 10-Formyltetrahydrofolate  (cytosol)
   Genes: 1598_._336_._peg_._595

5. rxn03005, EC 2.1.2.2
   2 H+ + Tetrahydrofolate + N-Formyl-GAR <-> H2O + 5-10-Methenyltetrahydrofolate + GAR  (cytosol)
   Genes: 1598_._336_._peg_._577

6. S-Aminomethyldihydrolipoylprotein:(6S)-tetrahydrofolate aminomethyltransferase (ammonia-forming), EC 2.1.2.10
   H2O + 5-10-Methenyltetrahydrofolate <-> H+ + 5-Formyltetrahydrofolate  (cytosol)
   Genes: 1598_._336_._peg_._577

7. 5-Formyltetrahydrofolate:L-glutamate N-formiminotransferase, EC 2.1.2.5
   L-Glutamate + 5-Formyltetrahydrofolate <-> H+ + Tetrahydrofolate + N-Formyl-L-glutamate  (cytosol)
   Genes: 1598_._336_._peg_._2255

8. 5,6,7,8-Tetrahydrofolate:NADP+ oxidoreductase, EC 1.5.1.3
   NADP + Tetrahydrofolate <-> NADPH + H+ + Dihydrofolate  (cytosol)
   Genes: 1598_._336_._peg_._343

9. Dihydrofolate:NADP+ oxidoreductase, EC 1.5.1.3
   NADP + Dihydrofolate <-> NADPH + H+ + Folate  (cytosol)
   Genes: 1598_._336_._peg_._343

10. 5-Formyltetrahydrofolate cyclo-ligase (ADP-forming), EC 6.3.3.2
   ATP + 5-Formyltetrahydrofolate -> ADP + Phosphate + 5-10-Methenyltetrahydrofolate  (cytosol)
   Genes: 1598_._336_._peg_._2294

11. 5-methyltetrahydrofolate:NAD+ oxidoreductase, EC 1.5.1.20
   NAD + 5-Methyltetrahydrofolate <-> NADH + H+ + 5-10-Methylenetetrahydrofolate  (cytosol)
   Genes: 1598_._336_._peg_._1274

Genes: 1598_._336_._peg_._1274, 1598_._336_._peg_._1275, 1598_._336_._peg_._1276, 1598_._336_._peg_._2267, 1598_._336_._peg_._2255, 1598_._336_._peg_._595, 1598_._336_._peg_._2294, 1598_._336_._peg_._577, 1598_._336_._peg_._343

Subsystem: One carbon pool by folate